Reactions with no subsystem in an organism or community that the file does not name (part 1 of 3)
Subsystem of S4_minglc_871_04-11-2021 (andreas-wagner-uzh/community-assembly-2022), a genome-scale metabolic model of an organism or community that the file does not name. It holds 750 reactions.

- H2O + dGMP => Phosphate + Deoxyguanosine in the periplasm. ijo1366_ECOLI_1233_NTD8pp, no gene assigned.
- O2 + 4 Fe2+ + 4 H+ => 2 H2O + 4 fe3 in the periplasm. ijo1366_ECOLI_1177_FEROpp, no gene assigned.
- H2O + O2 + peamn => h2o2 + pacald + nh4 in the periplasm. ijo1366_ECOLI_1274_PEAMNOpp, no gene assigned.
- H2O + gln-L => glu-L + nh4 in the periplasm. ijo1366_ECOLI_1251_GLUNpp, no gene assigned.
- H2O + dcmp => Phosphate + dcyt in the periplasm. ijo1366_ECOLI_1232_NTD3pp, no gene assigned.
- H2O + pe180 => 2agpe180 + H+ + ocdca in the periplasm. ijo1366_ECOLI_1308_PLIPA1E180pp, no gene assigned.
- H2O + glyc2p => Phosphate + glyc in the periplasm. ijo1366_ECOLI_1252_G2PPpp, no gene assigned.
- 2 pg140 <=> glyc + clpn140 in the periplasm. ijo1366_ECOLI_1169_CLPNS140pp, no gene assigned.
- 2 pg141 <=> glyc + clpn141 in the periplasm. ijo1366_ECOLI_1170_CLPNS141pp, no gene assigned.
- 2 pg180 <=> glyc + clpn180 in the periplasm. ijo1366_ECOLI_1173_CLPNS180pp, no gene assigned.
- 2 pg120 <=> glyc + clpn120 in the periplasm. ijo1366_ECOLI_1168_CLPNS120pp, no gene assigned.
- 2 pg181 <=> glyc + clpn181 in the periplasm. ijo1366_ECOLI_1174_CLPNS181pp, no gene assigned.
- 2 pg161 <=> glyc + clpn161 in the periplasm. ijo1366_ECOLI_1172_CLPNS161pp, no gene assigned.
- 2 pg160 <=> glyc + clpn160 in the periplasm. ijo1366_ECOLI_1171_CLPNS160pp, no gene assigned.
- H2O + clpn160 => H+ + pa160 + pg160 in the periplasm. ijo1366_ECOLI_1222_CLPNH160pp, no gene assigned.
- H2O + pa160 => 12dgr160 + Phosphate in the periplasm. ijo1366_ECOLI_1285_PAPA160pp, no gene assigned.
- H2O + pa160 => 1hdecg3p + H+ + hdca in the periplasm. ijo1366_ECOLI_1286_PLIPA2A160pp, no gene assigned.
- 1hdecg3p + H2O => H+ + glyc3p + hdca in the periplasm. ijo1366_ECOLI_1196_LPLIPAL1A160pp, no gene assigned.
- H2O + pa160 => 2hdecg3p + hdca in the periplasm. ijo1366_ECOLI_1287_PLIPA1A160pp, no gene assigned.
- H2O + pg160 => 1agpg160 + H+ + hdca in the periplasm. ijo1366_ECOLI_1317_PLIPA2G160pp, no gene assigned.
- 1agpg160 + H2O => H+ + hdca + g3pg in the periplasm. ijo1366_ECOLI_1190_LPLIPAL1G160pp, no gene assigned.
- H2O + g3pg => H+ + glyc3p + glyc in the periplasm. ijo1366_ECOLI_1245_GPDDA4pp, no gene assigned.
- H2O + pg160 => 2agpg160 + H+ + hdca in the periplasm. ijo1366_ECOLI_1318_PLIPA1G160pp, no gene assigned.
- 0.000223 2-Demethylmenaquinol 8 [cytosol] + 2.5e-05 [2Fe-2S] iron-sulfur cluster [cytosol] + 0.000248 [4Fe-4S] iron-sulfur cluster [cytosol] + 48.7529 H2O [cytosol] + 54.12 ATP [cytosol] + 0.001787 NAD [cytosol] + 4.5e-05 NADH [cytosol] + 0.000335 NADPH [cytosol] + 0.000112 NADP [cytosol] + 0.000168 CoA [cytosol] + 0.000223 FAD [cytosol] + 0.000223 Pyridoxal phosphate [cytosol] + 0.000223 S-Adenosyl-L-methionine [cytosol] + 0.006388 Fe2+ [cytosol] + 0.000279 Acetyl-CoA [cytosol] + 0.255712 L-Glutamate [cytosol] + 0.000223 Heme [cytosol] + 0.000658 Manganese [cytosol] + 0.595297 Glycine [cytosol] + 0.000324 Zn2+ [cytosol] + 0.499149 L-Alanine [cytosol] + 0.209121 GTP [cytosol] + 0.333448 L-Lysine [cytosol] + 0.234232 L-Aspartate [cytosol] + 0.000223 GSH [cytosol] + 0.004126 Sulfate [cytosol] + 0.28742 L-Arginine [cytosol] + 0.129799 CTP [cytosol] + 0.255712 L-Glutamine [cytosol] + 0.209684 L-Serine [cytosol] + 0.000223 TPP [cytosol] + 0.149336 L-Methionine [cytosol] + 0.140101 UTP [cytosol] + 0.004952 Ca2+ [cytosol] + 0.055234 L-Tryptophan [cytosol] + 0.180021 L-Phenylalanine [cytosol] + 0.133993 L-Tyrosine [cytosol] + 3.1e-05 Malonyl-CoA [cytosol] + 9.8e-05 Succinyl-CoA [cytosol] + 0.088988 L-Cysteine [cytosol] + 0.000223 Tetrahydrofolate [cytosol] + 2e-06 btn [cytosol] + 0.437778 L-Leucine [cytosol] + 0.024805 dATP [cytosol] + 0.03327 Putrescine [cytosol] + 0.092056 L-Histidine [cytosol] + 0.000223 5-10-Methylenetetrahydrofolate [cytosol] + 0.214798 L-Proline [cytosol] + 0.234232 L-Asparagine [cytosol] + 2.4e-05 Co2+ [cytosol] + 0.154187 glycogen [cytosol] + 0.411184 L-Valine [cytosol] + 0.246506 L-Threonine [cytosol] + 0.000223 adocbl [cytosol] + 0.000223 10-Formyltetrahydrofolate [cytosol] + 0.18569 K+ [cytosol] + 0.000223 chor [cytosol] + 0.000223 Riboflavin [cytosol] + 0.025612 dGTP [cytosol] + 0.000307 ni2 [cytosol] + 0.008253 Mg [cytosol] + 0.006744 Spermidine [cytosol] + 0.000223 QH2 [cytosol] + 0.282306 L-Isoleucine [cytosol] + 0.000223 5mthf [cytosol] + 0.025612 dCTP [cytosol] + 0.024805 TTP [cytosol] + 0.004952 cl [cytosol] + 0.000223 Siroheme [cytosol] + 0.012379 NH3 [cytosol] + 5.5e-05 udcpdp [cytosol] + 0.000223 Menaquinol [cytosol] + 7e-06 Molybdate [cytosol] + 0.000116 Bis-molybdopterin guanine dinucleotide [cytosol] + 0.002944 clpn160 [periplasm] + 0.00229 clpn161 [periplasm] + 0.00118 clpn181 [periplasm] + 0.008151 colipa [extracellular space] + 0.000674 cu2 [cytosol] + 0.000223 Enterochelin [cytosol] + 0.007428 fe3 [cytosol] + 0.000223 Heme O C49H56FeN4O5 [cytosol] + 3e-06 Lipoate (protein bound) [cytosol] + 7e-06 Molybdopterin cytosine dinucleotide [cytosol] + 7e-06 Molybdopterin guanine dinucleotide [cytosol] + 0.001345 murein3p3p [periplasm] + 0.000605 murein3px4p [periplasm] + 0.005381 murein4p4p [periplasm] + 0.005448 murein4px4p [periplasm] + 0.000673 murein4px4px4p [periplasm] + 0.012366 Phosphatidylethanolamine (dihexadecanoyl, n-C16:0) [cytosol] + 0.031798 pe160 [periplasm] + 0.009618 Phosphatidylethanolamine (dihexadec-9enoyl, n-C16:1) [cytosol] + 0.024732 pe161 [periplasm] + 0.004957 Phosphatidylethanolamine (dioctadec-11-enoyl, n-C18:1) [cytosol] + 0.012747 pe181 [periplasm] + 0.005707 Phosphatidylglycerol (dihexadecanoyl, n-C16:0) [cytosol] + 0.004892 pg160 [periplasm] + 0.004439 Phosphatidylglycerol (dihexadec-9-enoyl, n-C16:1) [cytosol] + 0.003805 pg161 [periplasm] + 0.002288 Phosphatidylglycerol (dioctadec-11-enoyl, n-C18:1) [cytosol] + 0.001961 pg181 [periplasm] => 53.95 ADP [cytosol] + 53.9459 Phosphate [cytosol] + 0.749831 PPi [cytosol] + 53.95 H+ [cytosol]. E. coli biomass objective function (iJO1366) - WT - with 53.95 GAM estimate, no gene assigned.
- H2O + clpn161 => H+ + pa161 + pg161 in the periplasm. ijo1366_ECOLI_1223_CLPNH161pp, no gene assigned.
- H2O + pa161 => 12dgr161 + Phosphate in the periplasm. ijo1366_ECOLI_1288_PAPA161pp, no gene assigned.
- H2O + pa161 => 2hdec9eg3p + hdcea in the periplasm. ijo1366_ECOLI_1290_PLIPA1A161pp, no gene assigned.
- H2O + pa161 => 1hdec9eg3p + H+ + hdcea in the periplasm. ijo1366_ECOLI_1289_PLIPA2A161pp, no gene assigned.
- 1hdec9eg3p + H2O => H+ + glyc3p + hdcea in the periplasm. ijo1366_ECOLI_1195_LPLIPAL1A161pp, no gene assigned.
- H2O + pg161 => 2agpg161 + H+ + hdcea in the periplasm. ijo1366_ECOLI_1320_PLIPA1G161pp, no gene assigned.
- H2O + pg161 => 1agpg161 + H+ + hdcea in the periplasm. ijo1366_ECOLI_1319_PLIPA2G161pp, no gene assigned.
- 1agpg161 + H2O => H+ + g3pg + hdcea in the periplasm. ijo1366_ECOLI_1191_LPLIPAL1G161pp, no gene assigned.
- H2O + clpn181 => H+ + pa181 + pg181 in the periplasm. ijo1366_ECOLI_1225_CLPNH181pp, no gene assigned.
- H2O + pa181 => 12dgr181 + Phosphate in the periplasm. ijo1366_ECOLI_1294_PAPA181pp, no gene assigned.
- H2O + pa181 => 1odec11eg3p + H+ + ocdcea in the periplasm. ijo1366_ECOLI_1295_PLIPA2A181pp, no gene assigned.
- 1odec11eg3p + H2O => H+ + glyc3p + ocdcea in the periplasm. ijo1366_ECOLI_1197_LPLIPAL1A181pp, no gene assigned.
- H2O + pa181 => 2odec11eg3p + ocdcea in the periplasm. ijo1366_ECOLI_1296_PLIPA1A181pp, no gene assigned.
- H2O + pg181 => 2agpg181 + H+ + ocdcea in the periplasm. ijo1366_ECOLI_1324_PLIPA1G181pp, no gene assigned.
- H2O + pg181 => 1agpg181 + H+ + ocdcea in the periplasm. ijo1366_ECOLI_1323_PLIPA2G181pp, no gene assigned.
- 1agpg181 + H2O => H+ + g3pg + ocdcea in the periplasm. ijo1366_ECOLI_1193_LPLIPAL1G181pp, no gene assigned.
- H2O + clpn120 => H+ + pa120 + pg120 in the periplasm. ijo1366_ECOLI_1219_CLPNH120pp, no gene assigned.
- H2O + pa120 => 1ddecg3p + H+ + ddca in the periplasm. ijo1366_ECOLI_1277_PLIPA2A120pp, no gene assigned.
- 1ddecg3p + H2O => H+ + glyc3p + ddca in the periplasm. ijo1366_ECOLI_1194_LPLIPAL1A120pp, no gene assigned.
- H2O + pa120 => 2ddecg3p + ddca in the periplasm. ijo1366_ECOLI_1278_PLIPA1A120pp, no gene assigned.
- H2O + pa120 => 12dgr120 + Phosphate in the periplasm. ijo1366_ECOLI_1276_PAPA120pp, no gene assigned.
- H2O + pg120 => 1agpg120 + H+ + ddca in the periplasm. ijo1366_ECOLI_1311_PLIPA2G120pp, no gene assigned.
- 1agpg120 + H2O => H+ + ddca + g3pg in the periplasm. ijo1366_ECOLI_1187_LPLIPAL1G120pp, no gene assigned.
- H2O + pg120 => 2agpg120 + H+ + ddca in the periplasm. ijo1366_ECOLI_1312_PLIPA1G120pp, no gene assigned.
- H2O + clpn180 => H+ + pa180 + pg180 in the periplasm. ijo1366_ECOLI_1224_CLPNH180pp, no gene assigned.
- H2O + pa180 => 1odecg3p + H+ + ocdca in the periplasm. ijo1366_ECOLI_1292_PLIPA2A180pp, no gene assigned.
- 1odecg3p + H2O => H+ + glyc3p + ocdca in the periplasm. ijo1366_ECOLI_1198_LPLIPAL1A180pp, no gene assigned.
- H2O + pa180 => 2odecg3p + ocdca in the periplasm. ijo1366_ECOLI_1293_PLIPA1A180pp, no gene assigned.
- H2O + pa180 => 12dgr180 + Phosphate in the periplasm. ijo1366_ECOLI_1291_PAPA180pp, no gene assigned.
- H2O + pg180 => 2agpg180 + H+ + ocdca in the periplasm. ijo1366_ECOLI_1322_PLIPA1G180pp, no gene assigned.
- H2O + pg180 => 1agpg180 + H+ + ocdca in the periplasm. ijo1366_ECOLI_1321_PLIPA2G180pp, no gene assigned.
- 1agpg180 + H2O => H+ + ocdca + g3pg in the periplasm. ijo1366_ECOLI_1192_LPLIPAL1G180pp, no gene assigned.
- H2O + clpn141 => H+ + pa141 + pg141 in the periplasm. ijo1366_ECOLI_1221_CLPNH141pp, no gene assigned.
- H2O + pa141 => 12dgr141 + Phosphate in the periplasm. ijo1366_ECOLI_1282_PAPA141pp, no gene assigned.
- H2O + pa141 => 1tdec7eg3p + H+ + ttdcea in the periplasm. ijo1366_ECOLI_1283_PLIPA2A141pp, no gene assigned.
- 1tdec7eg3p + H2O => H+ + glyc3p + ttdcea in the periplasm. ijo1366_ECOLI_1199_LPLIPAL1A141pp, no gene assigned.
- H2O + pa141 => 2tdec7eg3p + ttdcea in the periplasm. ijo1366_ECOLI_1284_PLIPA1A141pp, no gene assigned.
- H2O + pg141 => 2agpg141 + H+ + ttdcea in the periplasm. ijo1366_ECOLI_1316_PLIPA1G141pp, no gene assigned.
- H2O + pg141 => 1agpg141 + H+ + ttdcea in the periplasm. ijo1366_ECOLI_1315_PLIPA2G141pp, no gene assigned.
- 1agpg141 + H2O => H+ + g3pg + ttdcea in the periplasm. ijo1366_ECOLI_1189_LPLIPAL1G141pp, no gene assigned.
- H2O + clpn140 => H+ + pa140 + pg140 in the periplasm. ijo1366_ECOLI_1220_CLPNH140pp, no gene assigned.
- H2O + pa140 => 12dgr140 + Phosphate in the periplasm. ijo1366_ECOLI_1279_PAPA140pp, no gene assigned.
- H2O + pa140 => 2tdecg3p + ttdca in the periplasm. ijo1366_ECOLI_1281_PLIPA1A140pp, no gene assigned.
- H2O + pa140 => 1tdecg3p + H+ + ttdca in the periplasm. ijo1366_ECOLI_1280_PLIPA2A140pp, no gene assigned.
- 1tdecg3p + H2O => H+ + glyc3p + ttdca in the periplasm. ijo1366_ECOLI_1200_LPLIPAL1A140pp, no gene assigned.
- H2O + pg140 => 1agpg140 + H+ + ttdca in the periplasm. ijo1366_ECOLI_1313_PLIPA2G140pp, no gene assigned.
- 1agpg140 + H2O => H+ + g3pg + ttdca in the periplasm. ijo1366_ECOLI_1188_LPLIPAL1G140pp, no gene assigned.
- H2O + pg140 => 2agpg140 + H+ + ttdca in the periplasm. ijo1366_ECOLI_1314_PLIPA1G140pp, no gene assigned.
- H2O + O2 + tym => h2o2 + nh4 + 4hoxpacd in the periplasm. ijo1366_ECOLI_1275_TYROXDApp, no gene assigned.
- H2O + pe180 => 1agpe180 + H+ + ocdca in the periplasm. ijo1366_ECOLI_1307_PLIPA2E180pp, no gene assigned.
- 1agpe180 + H2O => H+ + Glycerophosphoethanolamine + ocdca in the periplasm. ijo1366_ECOLI_1185_LPLIPAL1E180pp, no gene assigned.
- H2O + Glycerophosphoethanolamine => H+ + glyc3p + etha in the periplasm. ijo1366_ECOLI_1244_GPDDA2pp, no gene assigned.
- arg-L + H+ => co2 + agm in the periplasm. ijo1366_ECOLI_1217_ARGDCpp, no gene assigned.
- H2O + pe140 => 1agpe140 + H+ + ttdca in the periplasm. ijo1366_ECOLI_1299_PLIPA2E140pp, no gene assigned.
- 1agpe140 + H2O => H+ + Glycerophosphoethanolamine + ttdca in the periplasm. ijo1366_ECOLI_1181_LPLIPAL1E140pp, no gene assigned.
- H2O + r5p => Phosphate + rib-D in the periplasm. ijo1366_ECOLI_1334_R5PPpp, no gene assigned.
- H2O + gtp => Phosphate + gdp + H+ in the periplasm. ijo1366_ECOLI_1255_NTP3pp, no gene assigned.
- h + hdca + lipa => h2o + halipa in the extracellular space. ijo1366_ECOLI_2083_LIPAHTex, no gene assigned.
- murein5p5p => ala-D + murein5px4p in the periplasm. ijo1366_ECOLI_1353_MCTP1App, no gene assigned.
- H2O [cytosol] + ATP [cytosol] + NAD [cytosol] + NADP [cytosol] + CoA [cytosol] + FAD [cytosol] + Pyridoxal phosphate [cytosol] + S-Adenosyl-L-methionine [cytosol] + Fe2+ [cytosol] + L-Glutamate [cytosol] + Heme [cytosol] + Manganese [cytosol] + Glycine [cytosol] + Zn2+ [cytosol] + L-Alanine [cytosol] + GTP [cytosol] + L-Lysine [cytosol] + L-Aspartate [cytosol] + Sulfate [cytosol] + L-Arginine [cytosol] + CTP [cytosol] + L-Glutamine [cytosol] + L-Serine [cytosol] + TPP [cytosol] + L-Methionine [cytosol] + UTP [cytosol] + Ca2+ [cytosol] + L-Tryptophan [cytosol] + L-Phenylalanine [cytosol] + L-Tyrosine [cytosol] + L-Cysteine [cytosol] + Tetrahydrofolate [cytosol] + C00115 [cytosol] + L-Leucine [cytosol] + dATP [cytosol] + L-Histidine [cytosol] + 5-10-Methylenetetrahydrofolate [cytosol] + L-Proline [cytosol] + L-Asparagine [cytosol] + Co2+ [cytosol] + L-Valine [cytosol] + L-Threonine [cytosol] + 10-Formyltetrahydrofolate [cytosol] + K+ [cytosol] + Riboflavin [cytosol] + dGTP [cytosol] + Mg [cytosol] + L-Isoleucine [cytosol] + dCTP [cytosol] + TTP [cytosol] + Siroheme [cytosol] + NH3 [cytosol] + C03543 [cytosol] + 2-Octaprenyl-6-hydroxyphenol [cytosol] + kdo2-lipid iva [extracellular space] + Molybdate [cytosol] + cu2 [cytosol] + fe3 [cytosol] + murein5px4p [periplasm] + Phosphatidylethanolamine (dihexadecanoyl, n-C16:0) [cytosol] + pe160 [periplasm] + Phosphatidylethanolamine (dihexadec-9enoyl, n-C16:1) [cytosol] + pe161 [periplasm] => ADP [cytosol] + Phosphate [cytosol] + PPi [cytosol] + H+ [cytosol]. ECOLI_1_Biomass, no gene assigned.
- H2O + murein5px4p => alaala + murein3px4p in the periplasm. ijo1366_ECOLI_1271_MLDCP1App, no gene assigned.
- H2O + murein3px4p => murein4p3p in the periplasm. ijo1366_ECOLI_1259_MDDEP2pp, no gene assigned.
- murein4p3p => anhgm3p + anhgm4p in the periplasm. ijo1366_ECOLI_1350_MLTGY2pp, no gene assigned.
- H2O + anhgm3p => LalaDgluMdap + anhgm in the periplasm. ijo1366_ECOLI_1214_AGM3PApp, no gene assigned.
- H2O + anhgm4p => LalaDgluMdapDala + anhgm in the periplasm. ijo1366_ECOLI_1216_AGM4PApp, no gene assigned.
- H2O + LalaDgluMdapDala => ala-D + LalaDgluMdap in the periplasm. ijo1366_ECOLI_1346_4PCPpp, no gene assigned.
- H2O + anhgm4p => ala-D + anhgm3p in the periplasm. ijo1366_ECOLI_1215_AGM4PCPpp, no gene assigned.
- H2O + murein4p3p => ala-D + murein3p3p in the periplasm. ijo1366_ECOLI_1260_MLDCP2Bpp, no gene assigned.
- murein3p3p => 2 anhgm3p in the periplasm. ijo1366_ECOLI_1349_MLTGY3pp, no gene assigned.
- H2O + murein5px4p => murein5p4p in the periplasm. ijo1366_ECOLI_1272_MDDEP3pp, no gene assigned.
- H2O + murein5p4p => ala-D + murein4p4p in the periplasm. ijo1366_ECOLI_1265_MDDCP4pp, no gene assigned.
- murein4p4p => 2 anhgm4p in the periplasm. ijo1366_ECOLI_1351_MLTGY1pp, no gene assigned.
- H2O + murein4p4p => ala-D + murein4p3p in the periplasm. ijo1366_ECOLI_1261_MLDCP1Bpp, no gene assigned.
- H2O + murein5px4p => ala-D + murein4px4p in the periplasm. ijo1366_ECOLI_1270_MDDCP1pp, no gene assigned.
- H2O + murein4px4p => murein4p4p in the periplasm. ijo1366_ECOLI_1262_MDDEP1pp, no gene assigned.
- 2.6e-05 [2Fe-2S] iron-sulfur cluster [cytosol] + 0.00026 [4Fe-4S] iron-sulfur cluster [cytosol] + 48.6015 H2O [cytosol] + 54.1248 ATP [cytosol] + 0.001831 NAD [cytosol] + 0.000447 NADP [cytosol] + 0.000576 CoA [cytosol] + 0.000223 FAD [cytosol] + 0.000223 Pyridoxal phosphate [cytosol] + 0.000223 S-Adenosyl-L-methionine [cytosol] + 0.006715 Fe2+ [cytosol] + 0.26316 L-Glutamate [cytosol] + 0.000223 Heme [cytosol] + 0.000691 Manganese [cytosol] + 0.612638 Glycine [cytosol] + 0.000341 Zn2+ [cytosol] + 0.513689 L-Alanine [cytosol] + 0.215096 GTP [cytosol] + 0.343161 L-Lysine [cytosol] + 0.241055 L-Aspartate [cytosol] + 0.004338 Sulfate [cytosol] + 0.295792 L-Arginine [cytosol] + 0.133508 CTP [cytosol] + 0.26316 L-Glutamine [cytosol] + 0.215792 L-Serine [cytosol] + 0.000223 TPP [cytosol] + 0.153686 L-Methionine [cytosol] + 0.144104 UTP [cytosol] + 0.005205 Ca2+ [cytosol] + 0.056843 L-Tryptophan [cytosol] + 0.185265 L-Phenylalanine [cytosol] + 0.137896 L-Tyrosine [cytosol] + 0.09158 L-Cysteine [cytosol] + 0.000223 Tetrahydrofolate [cytosol] + 2e-06 btn [cytosol] + 0.450531 L-Leucine [cytosol] + 0.026166 dATP [cytosol] + 0.094738 L-Histidine [cytosol] + 0.000223 5-10-Methylenetetrahydrofolate [cytosol] + 0.221055 L-Proline [cytosol] + 0.241055 L-Asparagine [cytosol] + 2.5e-05 Co2+ [cytosol] + 0.423162 L-Valine [cytosol] + 0.253687 L-Threonine [cytosol] + 0.000223 10-Formyltetrahydrofolate [cytosol] + 0.195193 K+ [cytosol] + 0.000223 Riboflavin [cytosol] + 0.027017 dGTP [cytosol] + 0.000323 ni2 [cytosol] + 0.008675 Mg [cytosol] + 0.290529 L-Isoleucine [cytosol] + 0.027017 dCTP [cytosol] + 0.026166 TTP [cytosol] + 0.005205 cl [cytosol] + 0.000223 Siroheme [cytosol] + 0.013013 NH3 [cytosol] + 5.5e-05 udcpdp [cytosol] + 0.000223 2-Octaprenyl-6-hydroxyphenol [cytosol] + 0.019456 kdo2-lipid iva [extracellular space] + 7e-06 Molybdate [cytosol] + 0.000122 Bis-molybdopterin guanine dinucleotide [cytosol] + 0.000709 cu2 [cytosol] + 0.007808 fe3 [cytosol] + 0.013894 murein5px4p [periplasm] + 0.017868 Phosphatidylethanolamine (dihexadecanoyl, n-C16:0) [cytosol] + 0.045946 pe160 [periplasm] + 0.054154 Phosphatidylethanolamine (dihexadec-9enoyl, n-C16:1) [cytosol] + 0.02106 pe161 [periplasm] => 53.95 ADP [cytosol] + 53.9457 Phosphate [cytosol] + 0.773903 PPi [cytosol] + 53.95 H+ [cytosol]. E. coli biomass objective function (iJO1366) - core - with 53.95 GAM estimate, no gene assigned.
- H2O + dump => Phosphate + duri in the periplasm. ijo1366_ECOLI_1239_NTD1pp, no gene assigned.
- 14glucan => malthx in the periplasm. ijo1366_ECOLI_1179_AAMYLpp, no gene assigned.
- H2O + pe120 => 2agpe120 + H+ + ddca in the periplasm. ijo1366_ECOLI_1298_PLIPA1E120pp, no gene assigned.
- fe3 + fe3hox-un => fe3hox in the extracellular space. ECOLI_2080_FE3HOXexs, no gene assigned.
- H2O + 23cgmp => H+ + 3gmp in the periplasm. ijo1366_ECOLI_1203_23PDE9pp, no gene assigned.
- H2O + 3gmp => Phosphate + gsn in the periplasm. ijo1366_ECOLI_1207_3NTD9pp, no gene assigned.
- H2O + tyrp => Phosphate + tyr-L in the periplasm. ijo1366_ECOLI_1337_TYRPpp, no gene assigned.
- H2O + g3pi => H+ + glyc3p + inost in the periplasm. ijo1366_ECOLI_1246_GPDDA5pp, no gene assigned.
- H2O + asn-L => asp-L + nh4 in the periplasm. ijo1366_ECOLI_1218_ASNNpp, no gene assigned.
- H2O + O2 + dopa => h2o2 + nh4 + 34dhpac in the periplasm. ijo1366_ECOLI_1235_42A12BOOXpp, no gene assigned.
- H2O + gmp => Phosphate + gsn in the periplasm. ijo1366_ECOLI_1253_NTD9pp, no gene assigned.
- H2O + 23ccmp => H+ + 3cmp in the periplasm. ijo1366_ECOLI_1202_23PDE4pp, no gene assigned.
- H2O + 3cmp => Phosphate + cytd in the periplasm. ijo1366_ECOLI_1206_3NTD4pp, no gene assigned.
- H2O + amp => Phosphate + adn in the periplasm. ijo1366_ECOLI_1213_NTD7pp, no gene assigned.
- cpgn-un + fe3 => cpgn in the extracellular space. ijo1366_ECOLI_2078_CPGNexs, no gene assigned.
- H2O + pe160 => 1agpe160 + H+ + hdca in the periplasm. ijo1366_ECOLI_1303_PLIPA2E160pp, no gene assigned.
- 1agpe160 + H2O => H+ + hdca + Glycerophosphoethanolamine in the periplasm. ijo1366_ECOLI_1183_LPLIPAL1E160pp, no gene assigned.
- H2O + udpacgal => 2 H+ + ump + acgal1p in the periplasm. ijo1366_ECOLI_1340_UACGALPpp, no gene assigned.
- H2O + ump => Phosphate + uri in the periplasm. ijo1366_ECOLI_1344_NTD2pp, no gene assigned.
- H2O + acgal1p => Phosphate + acgal in the periplasm. ijo1366_ECOLI_1209_ACGAL1PPpp, no gene assigned.
- H2O + murein5p5p => alaala + murein5p3p in the periplasm. ijo1366_ECOLI_1267_MLDCP2App, no gene assigned.
- H2O + murein5p3p => ala-D + murein4p3p in the periplasm. ijo1366_ECOLI_1264_MDDCP5pp, no gene assigned.
- lipa + pe181 => 12dgr181 + enlipa in the periplasm. ijo1366_ECOLI_1348_PETNT181pp, no gene assigned.
- H2O + 23cump => H+ + 3ump in the periplasm. ijo1366_ECOLI_1204_23PDE2pp, no gene assigned.
- H2O + 3ump => Phosphate + uri in the periplasm. ijo1366_ECOLI_1208_3NTD2pp, no gene assigned.
- H2O + gthrd => glu-L + cgly in the periplasm. ijo1366_ECOLI_1254_GTHRDHpp, no gene assigned.
- O2 + 4 H+ + 4 cu => 2 H2O + 4 cu2 in the periplasm. ijo1366_ECOLI_1176_CU1Opp, no gene assigned.
- H2O + murein5p5p => ala-D + murein5p4p in the periplasm. ijo1366_ECOLI_1266_MDDCP3pp, no gene assigned.
- H2O + thrp => Phosphate + thr-L in the periplasm. ijo1366_ECOLI_1335_PTHRpp, no gene assigned.
- H2O + dimp => Phosphate + din in the periplasm. ijo1366_ECOLI_1234_NTD12pp, no gene assigned.
- H2O + g3ps => ser-L + H+ + glyc3p in the periplasm. ijo1366_ECOLI_1247_GPDDA3pp, no gene assigned.
- enter + fe3 => feenter in the extracellular space. ijo1366_ECOLI_2079_FEENTERexs, no gene assigned.
- murein5p5p5p => 2 ala-D + murein5px4px4p in the periplasm. ijo1366_ECOLI_1355_MCTP2App, no gene assigned.
- H2O + murein5px4px4p => ala-D + murein4px4px4p in the periplasm. ijo1366_ECOLI_1273_MDDCP2pp, no gene assigned.
- H2O + murein4px4px4p => murein4px4p4p in the periplasm. ijo1366_ECOLI_1263_MDDEP4pp, no gene assigned.
- murein4px4p4p => anhgm4p + murein4px4p in the periplasm. ijo1366_ECOLI_1352_MLTGY4pp, no gene assigned.
- H2O + pe161 => 2agpe161 + H+ + hdcea in the periplasm. ijo1366_ECOLI_1306_PLIPA1E161pp, no gene assigned.
- H2O + cmp => Phosphate + cytd in the periplasm. ijo1366_ECOLI_1226_NTD4pp, no gene assigned.
- H2O + pe181 => 2agpe181 + H+ + ocdcea in the periplasm. ijo1366_ECOLI_1310_PLIPA1E181pp, no gene assigned.
- H2O + pe161 => 1agpe161 + H+ + hdcea in the periplasm. ijo1366_ECOLI_1305_PLIPA2E161pp, no gene assigned.
- 1agpe161 + H2O => H+ + Glycerophosphoethanolamine + hdcea in the periplasm. ijo1366_ECOLI_1184_LPLIPAL1E161pp, no gene assigned.
- 6 H2O + minohp => 6 Phosphate + inost in the periplasm. ijo1366_ECOLI_1178_PHYTSpp, no gene assigned.
- H2O + LACT => glc-D + gal in the periplasm. ijo1366_ECOLI_1257_LACZpp, no gene assigned.
- colipa + uLa4n => udcpp + acolipa in the periplasm. ijo1366_ECOLI_1229_LA4NTpp, no gene assigned.
- H2O + g3pc => H+ + glyc3p + chol in the periplasm. ijo1366_ECOLI_1243_GPDDA1pp, no gene assigned.
- H2O + udpgal => 2 H+ + ump + gal1p in the periplasm. ijo1366_ECOLI_1342_UDPGALPpp, no gene assigned.
- H2O + gal1p => Phosphate + gal in the periplasm. ijo1366_ECOLI_1249_GAL1PPpp, no gene assigned.
- H2O + pgp180 => Phosphate + pg180 in the periplasm. ijo1366_ECOLI_1330_PGPP180pp, no gene assigned.
- H2O + pe120 => 1agpe120 + H+ + ddca in the periplasm. ijo1366_ECOLI_1297_PLIPA2E120pp, no gene assigned.
- 1agpe120 + H2O => H+ + Glycerophosphoethanolamine + ddca in the periplasm. ijo1366_ECOLI_1180_LPLIPAL1E120pp, no gene assigned.
- gal-bD => gal in the periplasm. ijo1366_ECOLI_1248_GALM2pp, no gene assigned.
- H2O + pe140 => 2agpe140 + H+ + ttdca in the periplasm. ijo1366_ECOLI_1300_PLIPA1E140pp, no gene assigned.
- H2O + udpg => 2 H+ + g1p + ump in the periplasm. ijo1366_ECOLI_1341_UDPGPpp, no gene assigned.
- H2O + g1p => Phosphate + glc-D in the periplasm. ijo1366_ECOLI_1242_G1PPpp, no gene assigned.
- H2O + udpglcur => 2 H+ + ump + glcur1p in the periplasm. ijo1366_ECOLI_1343_UGLCURPpp, no gene assigned.
- H2O + glcur1p => Phosphate + glcur in the periplasm. ijo1366_ECOLI_1250_GUR1PPpp, no gene assigned.
- H2O + pe141 => 1agpe141 + H+ + ttdcea in the periplasm. ijo1366_ECOLI_1301_PLIPA2E141pp, no gene assigned.
- 1agpe141 + H2O => H+ + Glycerophosphoethanolamine + ttdcea in the periplasm. ijo1366_ECOLI_1182_LPLIPAL1E141pp, no gene assigned.
- h + hdca + colipa => h2o + hacolipa in the extracellular space. ijo1366_ECOLI_2077_LIPAHT2ex, no gene assigned.
- H2O + dAMP => Phosphate + dad-2 in the periplasm. ijo1366_ECOLI_1231_NTD6pp, no gene assigned.
- murein5p5p => alaala + murein5px3p in the periplasm. ijo1366_ECOLI_1354_MCTP1Bpp, no gene assigned.
- H2O + murein5px3p => alaala + murein3px3p in the periplasm. ijo1366_ECOLI_1268_MLDCP3App, no gene assigned.
- H2O + murein3px3p => murein3p3p in the periplasm. ijo1366_ECOLI_1258_MLDEP1pp, no gene assigned.
- H2O + murein5px3p => murein5p3p in the periplasm. ijo1366_ECOLI_1269_MLDEP2pp, no gene assigned.
- fe3 + fecrm-un => fecrm in the extracellular space. ECOLI_2081_FECRMexs, no gene assigned.
- H2O + pgp181 => Phosphate + pg181 in the periplasm. ijo1366_ECOLI_1331_PGPP181pp, no gene assigned.
- H2O + dtmp => Phosphate + thymd in the periplasm. ijo1366_ECOLI_1238_NTD5pp, no gene assigned.
- 2 unagamuf => H+ + C03543 + eca2und in the periplasm. ECOLI_1175_ECAP1pp, no gene assigned.
- H2O + C03543 => Phosphate + H+ + udcpp in the periplasm. ECOLI_1339_UDCPDPpp, no gene assigned.
- eca2und + unagamuf => H+ + C03543 + eca3und in the periplasm. ECOLI_1240_ECAP2pp, no gene assigned.
- eca3und + unagamuf => H+ + C03543 + eca4und in the periplasm. ECOLI_1241_ECAP3pp, no gene assigned.
- colipa + eca4und => H+ + C03543 + eca4colipa in the periplasm. ECOLI_1227_ECA4OALpp, no gene assigned.
- colipa + eca4und => H+ + eca4colipa + Undecaprenyl diphosphate; C04574 in the periplasm. Enterobacterial common antigen (x4) O-antigen ligase (periplasm), no gene assigned.
- colipa + Undecaprenyl diphosphate; C04574 => udcpp + Core oligosaccharide lipid A diphosphate in the periplasm. Lipid A core kinase (periplasm), no gene assigned.
- H2O + Undecaprenyl diphosphate; C04574 => Phosphate + H+ + udcpp in the periplasm. Undecaprenyl-diphosphatase (periplasm), no gene assigned.
- eca3und + unagamuf => H+ + eca4und + Undecaprenyl diphosphate; C04574 in the periplasm. Enterobacterial common antigen polymerase (periplasm), no gene assigned.
- eca2und + unagamuf => H+ + eca3und + Undecaprenyl diphosphate; C04574 in the periplasm. Enterobacterial common antigen polymerase (periplasm), no gene assigned.
- H2O + pgp120 => Phosphate + pg120 in the periplasm. ijo1366_ECOLI_1325_PGPP120pp, no gene assigned.
- H2O + pe181 => 1agpe181 + H+ + ocdcea in the periplasm. ijo1366_ECOLI_1309_PLIPA2E181pp, no gene assigned.
- 1agpe181 + H2O => H+ + Glycerophosphoethanolamine + ocdcea in the periplasm. ijo1366_ECOLI_1186_LPLIPAL1E181pp, no gene assigned.
- H2O + pe141 => 2agpe141 + H+ + ttdcea in the periplasm. ijo1366_ECOLI_1302_PLIPA1E141pp, no gene assigned.
- H2O + uacgam => 2 H+ + ump + acgam1p in the periplasm. ijo1366_ECOLI_1338_UACGAMPpp, no gene assigned.
- H2O + acgam1p => Phosphate + acgam in the periplasm. ijo1366_ECOLI_1210_ACGAM1PPpp, no gene assigned.
- H2O + tre => 2 glc-D in the periplasm. ijo1366_ECOLI_1336_TREHpp, no gene assigned.
- H2O + pgp161 => Phosphate + pg161 in the periplasm. ijo1366_ECOLI_1329_PGPP161pp, no gene assigned.
- H2O + 23camp => H+ + 3amp in the periplasm. ijo1366_ECOLI_1201_23PDE7pp, no gene assigned.
- H2O + 3amp => Phosphate + adn in the periplasm. ijo1366_ECOLI_1205_3NTD7pp, no gene assigned.
- H2O + imp => Phosphate + ins in the periplasm. ijo1366_ECOLI_1256_NTD11pp, no gene assigned.
- H2O + pgp140 => Phosphate + pg140 in the periplasm. ijo1366_ECOLI_1326_PGPP140pp, no gene assigned.
- H2O + pgp160 => Phosphate + pg160 in the periplasm. ijo1366_ECOLI_1328_PGPP160pp, no gene assigned.
- H2O + ppt => Phosphate + h2 in the periplasm. ijo1366_ECOLI_1332_PPTHpp, no gene assigned.
- arbtn + fe3 => arbtn in the extracellular space. ECOLI_2076_ARBTNexs, no gene assigned.
- H2O + pser-L => Phosphate + ser-L in the periplasm. ijo1366_ECOLI_1333_PSP_Lpp, no gene assigned.
- H2O + pe160 => 2agpe160 + H+ + hdca in the periplasm. ijo1366_ECOLI_1304_PLIPA1E160pp, no gene assigned.
- tsul + cyan => H+ + so3 + tcynt in the periplasm. ijo1366_ECOLI_1230_CYANSTpp, no gene assigned.
- H2O + pgp141 => Phosphate + pg141 in the periplasm. ijo1366_ECOLI_1327_PGPP141pp, no gene assigned.
- lipa + pe161 => 12dgr161 + enlipa in the periplasm. ijo1366_ECOLI_1347_PETNT161pp, no gene assigned.
- fe3 + feoxam-un => feoxam in the extracellular space. ECOLI_2082_FEOXAMexs, no gene assigned.
- H2O + xmp => Phosphate + xtsn in the periplasm. ijo1366_ECOLI_1345_NTD10pp, no gene assigned.
- arbtn + fe3 => Aerobactin in the extracellular space. Aerobactin Fe-loading reaction (spontaneous), no gene assigned.
- 2 unagamuf => H+ + eca2und + Undecaprenyl diphosphate; C04574 in the periplasm. Enterobacterial common antigen polymerase (periplasm), no gene assigned.
- fe3 + fe3hox-un => fe3hox in the extracellular space. Fe(III) hydroxamate Fe-loading reaction (spontaneaous), no gene assigned.
- fe3 + fecrm-un => fecrm in the extracellular space. Ferrichrome Fe(III)-loading reaction (spontaneous), no gene assigned.
- fe3 + feoxam-un => feoxam in the extracellular space. Ferroxamine Fe3-loading reaction (spontaneous), no gene assigned.
- H2O + L-Prolinylglycine => Glycine + L-Proline in the cytosol. ijo1366_ECOLI_1010_AMPTASEPG, no gene assigned.
- D-Threonine <=> Glycine + Acetaldehyde in the cytosol. D-threonine acetaldehyde-lyase (glycine-forming), no gene assigned.
- ATP + Glycine + 5-Phosphoribosylamine <=> ADP + Phosphate + H+ + gar in the cytosol. ijo1366_ECOLI_506_PRAGSr, no gene assigned.
- ATP + for + gar => ADP + Phosphate + H+ + fgam in the cytosol. ijo1366_ECOLI_487_GART, no gene assigned.
- H2O + ATP + L-Glutamine + fgam => ADP + Phosphate + L-Glutamate + H+ + fpram in the cytosol. ijo1366_ECOLI_484_PRFGS, no gene assigned.
- ATP + L-Glutamate + NH3 => ADP + Phosphate + L-Glutamine + H+ in the cytosol. ijo1366_ECOLI_502_GLNS, no gene assigned.
- L-Glutamine + D-fructose-6-phosphate => L-Glutamate + gam6p in the cytosol. ijo1366_ECOLI_734_GF6PTA, no gene assigned.
- L-Glutamate + imacp => 2-Oxoglutarate + hisp in the cytosol. ijo1366_ECOLI_823_HSTPT, no gene assigned.
- 2-Oxoglutarate + N2-Succinyl-L-ornithine => L-Glutamate + sucgsa in the cytosol. ijo1366_ECOLI_375_SOTA, no gene assigned.
- L-Glutamate + ohpb <=> 2-Oxoglutarate + 4-(Phosphonooxy)-threonine in the cytosol. ijo1366_ECOLI_824_OHPBAT, no gene assigned.
- NADP + CoA + 2-Oxoglutarate <=> NADPH + CO2 + H+ + Succinyl-CoA in the cytosol. 2-Oxoglutarate:NADP+ 2-oxidoreductase (CoA-succinylating), no gene assigned.
- Succinyl-CoA => L-methylmalonyl-CoA in the cytosol. ECOLI_1148_MMM2, no gene assigned.
- O2 + 2-Oxoglutarate + Deoxyuridine => CO2 + Succinate + uri in the cytosol. 2-Deoxyuridine,2-oxoglutarate:oxygen oxidoreductase, no gene assigned.
- Succinate + Propionyl-CoA => Succinyl-CoA + ppa in the cytosol. ijo1366_ECOLI_1124_PPCSCT, no gene assigned.
- ADP + ppap <=> ATP + ppa in the cytosol. ijo1366_ECOLI_349_PPAKr, no gene assigned.
- O2 + 2-Oxoglutarate + 5-Formyluracil <=> CO2 + Succinate + Uracil 5-carboxylate in the cytosol. 5-formyluracil,2-oxoglutarate:oxygen oxidoreductase, no gene assigned.
- 2-Oxoglutarate + TPP + H+ => CO2 + C05816 in the cytosol. ECOLI_369_OXGDC2, no gene assigned.
- 2-Oxoglutarate + Putrescine => L-Glutamate + 4-Aminobutanal in the cytosol. ijo1366_ECOLI_373_PTRCTA, no gene assigned.
- ATP + L-Glutamate + dhpt => ADP + Phosphate + H+ + dhf in the cytosol. ijo1366_ECOLI_471_DHFS, no gene assigned.
- ATP + L-Glutamate => ADP + glu5p in the cytosol. ijo1366_ECOLI_501_GLU5K, no gene assigned.
- L-Glutamate + 4mop => 2-Oxoglutarate + L-Leucine in the cytosol. ijo1366_ECOLI_257_LEUTAi, no gene assigned.
- 2-Oxoglutarate + sl26da <=> L-Glutamate + sl2a6o in the cytosol. ijo1366_ECOLI_374_SDPTA, no gene assigned.
- ATP + L-Glutamate + Putrescine => ADP + Phosphate + H+ + Gamma-glutamyl-putrescine in the cytosol. ijo1366_ECOLI_503_GGPTRCS, no gene assigned.
- 2-Oxoglutarate + L-Aspartate <=> L-Glutamate + Oxaloacetate in the cytosol. ijo1366_ECOLI_366_ASPTA, no gene assigned.